Reactions with no subsystem in Saccharomyces cerevisiae S288C (part 138 of 154)
Subsystem of pcYeast (hongzhonglu/Unified_Yeast_GEMs_Database), a genome-scale metabolic model of Saccharomyces cerevisiae S288C. It holds 16594 reactions and 677 genes.

15335. biosynthesis of YGL120C Peptide (YGL120C_translation)
   3110 H2O + 1574 ATP + 1536 GTP + 14 Ala-tRNA(GCA) + 11 Ala-tRNA(GCC) + 6 Ala-tRNA(GCG) + 19 Ala-tRNA(GCU) + 25 Arg-tRNA(AGA) + 11 Arg-tRNA(CGU) + 14 Asn-tRNA(AAC) + 14 Asn-tRNA(AAU) + 15 Asp-tRNA(GAC) + 31 Asp-tRNA(GAU) + 27 Gln-tRNA(CAA) + 6 Gln-tRNA(CAG) + 44 Glu-tRNA(GAA) + 22 Glu-tRNA(GAG) + 6 Gly-tRNA(GGC) + 2 Gly-tRNA(GGG) + 24 Gly-tRNA(GGU) + 7 His-tRNA(CAC) + 15 His-tRNA(CAU) + 9 Ile-tRNA(AUA) + 14 Ile-tRNA(AUC) + 23 Ile-tRNA(AUU) + 12 Leu-tRNA(CUA) + Leu-tRNA(CUC) + 8 Leu-tRNA(CUG) + 11 Leu-tRNA(CUU) + 26 Leu-tRNA(UUA) + 19 Leu-tRNA(UUG) + 28 Lys-tRNA(AAA) + 23 Lys-tRNA(AAG) + Met1-tRNA(AUG1) + 17 Met2-tRNA(AUG) + 15 Phe-tRNA(UUC) + 15 Phe-tRNA(UUU) + 20 Pro-tRNA(CCA) + 3 Pro-tRNA(CCC) + 13 Pro-tRNA(CCU) + 2 Ser-tRNA(AGC) + 5 Ser-tRNA(UCA) + 19 Ser-tRNA(UCC) + 7 Ser-tRNA(UCG) + 12 Ser-tRNA(UCU) + 14 Thr-tRNA(ACA) + 5 Thr-tRNA(ACC) + 15 Thr-tRNA(ACU) + 3 Trp-tRNA(UGG) + 15 Tyr-tRNA(UAC) + 15 Tyr-tRNA(UAU) + 5 Val-tRNA(GUA) + 11 Val-tRNA(GUC) + 5 Val-tRNA(GUG) + 25 Val-tRNA(GUU) + 8 Arg-tRNA(AGG) + 3 Arg-tRNA(CGC) + 2 Cys-tRNA(UGC) + 5 Cys-tRNA(UGU) + 6 Gly-tRNA(GGA) + 6 Pro-tRNA(CCG) + 3 Ser-tRNA(AGU) + 4 Thr-tRNA(ACG) + Arg-tRNA(CGA) => 3110 H+ + 3110 phosphate + 1574 ADP + 1536 GDP + 28 tRNA(AAA) + 14 tRNA(AAC) + 23 tRNA(AAG) + 14 tRNA(AAU) + 14 tRNA(ACA) + 5 tRNA(ACC) + 15 tRNA(ACU) + 25 tRNA(AGA) + 2 tRNA(AGC) + 9 tRNA(AUA) + 14 tRNA(AUC) + 17 tRNA(AUG) + tRNA(AUG1) + 23 tRNA(AUU) + 27 tRNA(CAA) + 7 tRNA(CAC) + 6 tRNA(CAG) + 15 tRNA(CAU) + 20 tRNA(CCA) + 3 tRNA(CCC) + 13 tRNA(CCU) + 11 tRNA(CGU) + 12 tRNA(CUA) + tRNA(CUC) + 8 tRNA(CUG) + 11 tRNA(CUU) + 44 tRNA(GAA) + 15 tRNA(GAC) + 22 tRNA(GAG) + 31 tRNA(GAU) + 14 tRNA(GCA) + 11 tRNA(GCC) + 6 tRNA(GCG) + 19 tRNA(GCU) + 6 tRNA(GGC) + 2 tRNA(GGG) + 24 tRNA(GGU) + 5 tRNA(GUA) + 11 tRNA(GUC) + 5 tRNA(GUG) + 25 tRNA(GUU) + 15 tRNA(UAC) + 15 tRNA(UAU) + 5 tRNA(UCA) + 19 tRNA(UCC) + 7 tRNA(UCG) + 12 tRNA(UCU) + 3 tRNA(UGG) + 26 tRNA(UUA) + 15 tRNA(UUC) + 19 tRNA(UUG) + 15 tRNA(UUU) + 4 tRNA(ACG) + 8 tRNA(AGG) + 3 tRNA(AGU) + 6 tRNA(CCG) + 3 tRNA(CGC) + 6 tRNA(GGA) + 2 tRNA(UGC) + 5 tRNA(UGU) + tRNA(CGA) + YGL120C_peptide  (cytoplasm)
   Genes: Ribosome

15336. YGL120C folding (YGL120C_folding_cytoplasm)
   YGL120C_peptide => YGL120C_folding  (cytoplasm)

15337. YGL120C Misfolding (YGL120C_misfolding_cytoplasm)
   YGL120C_folding => YGL120C_misfolding  (cytoplasm)

15338. YGL120C refolding (YGL120C_refolding_cytoplasm)
   YGL120C_misfolding => YGL120C_folding  (cytoplasm)

15339. YGL120C Misfolding degradation (YGL120C_degradation_misfolding_cytoplasm)
   YGL120C_misfolding => YGL120C_subunit  (cytoplasm)

15340. biosynthesis of YGL171W Peptide (YGL171W_translation)
   2305 H2O + 1175 ATP + 1130 GTP + 14 Ala-tRNA(GCA) + 3 Ala-tRNA(GCC) + 6 Ala-tRNA(GCG) + 12 Ala-tRNA(GCU) + 22 Arg-tRNA(AGA) + 4 Arg-tRNA(CGU) + 11 Asn-tRNA(AAC) + 18 Asn-tRNA(AAU) + 9 Asp-tRNA(GAC) + 26 Asp-tRNA(GAU) + 13 Gln-tRNA(CAA) + 6 Gln-tRNA(CAG) + 26 Glu-tRNA(GAA) + 17 Glu-tRNA(GAG) + 4 Gly-tRNA(GGC) + 5 Gly-tRNA(GGG) + 17 Gly-tRNA(GGU) + 2 His-tRNA(CAC) + 6 His-tRNA(CAU) + 15 Ile-tRNA(AUA) + 9 Ile-tRNA(AUC) + 32 Ile-tRNA(AUU) + 3 Leu-tRNA(CUA) + 4 Leu-tRNA(CUC) + 5 Leu-tRNA(CUG) + 3 Leu-tRNA(CUU) + 16 Leu-tRNA(UUA) + 13 Leu-tRNA(UUG) + 38 Lys-tRNA(AAA) + 24 Lys-tRNA(AAG) + Met1-tRNA(AUG1) + 10 Met2-tRNA(AUG) + 8 Phe-tRNA(UUC) + 14 Phe-tRNA(UUU) + 12 Pro-tRNA(CCA) + Pro-tRNA(CCC) + 6 Pro-tRNA(CCU) + 5 Ser-tRNA(AGC) + 7 Ser-tRNA(UCA) + 5 Ser-tRNA(UCC) + 6 Ser-tRNA(UCG) + 10 Ser-tRNA(UCU) + 9 Thr-tRNA(ACA) + 8 Thr-tRNA(ACC) + 7 Thr-tRNA(ACU) + 2 Trp-tRNA(UGG) + 3 Tyr-tRNA(UAC) + 6 Tyr-tRNA(UAU) + 7 Val-tRNA(GUA) + 3 Val-tRNA(GUC) + 7 Val-tRNA(GUG) + 16 Val-tRNA(GUU) + 4 Arg-tRNA(AGG) + Arg-tRNA(CGG) + 9 Cys-tRNA(UGU) + 4 Gly-tRNA(GGA) + 2 Pro-tRNA(CCG) + 5 Ser-tRNA(AGU) + Thr-tRNA(ACG) + 2 Arg-tRNA(CGA) => 2305 H+ + 2305 phosphate + 1175 ADP + 1130 GDP + 38 tRNA(AAA) + 11 tRNA(AAC) + 24 tRNA(AAG) + 18 tRNA(AAU) + 9 tRNA(ACA) + 8 tRNA(ACC) + 7 tRNA(ACU) + 22 tRNA(AGA) + 5 tRNA(AGC) + 15 tRNA(AUA) + 9 tRNA(AUC) + 10 tRNA(AUG) + tRNA(AUG1) + 32 tRNA(AUU) + 13 tRNA(CAA) + 2 tRNA(CAC) + 6 tRNA(CAG) + 6 tRNA(CAU) + 12 tRNA(CCA) + tRNA(CCC) + 6 tRNA(CCU) + 4 tRNA(CGU) + 3 tRNA(CUA) + 4 tRNA(CUC) + 5 tRNA(CUG) + 3 tRNA(CUU) + 26 tRNA(GAA) + 9 tRNA(GAC) + 17 tRNA(GAG) + 26 tRNA(GAU) + 14 tRNA(GCA) + 3 tRNA(GCC) + 6 tRNA(GCG) + 12 tRNA(GCU) + 4 tRNA(GGC) + 5 tRNA(GGG) + 17 tRNA(GGU) + 7 tRNA(GUA) + 3 tRNA(GUC) + 7 tRNA(GUG) + 16 tRNA(GUU) + 3 tRNA(UAC) + 6 tRNA(UAU) + 7 tRNA(UCA) + 5 tRNA(UCC) + 6 tRNA(UCG) + 10 tRNA(UCU) + 2 tRNA(UGG) + 16 tRNA(UUA) + 8 tRNA(UUC) + 13 tRNA(UUG) + 14 tRNA(UUU) + tRNA(ACG) + 4 tRNA(AGG) + 5 tRNA(AGU) + 2 tRNA(CCG) + tRNA(CGG) + 4 tRNA(GGA) + 9 tRNA(UGU) + 2 tRNA(CGA) + YGL171W_peptide  (cytoplasm)
   Genes: Ribosome

15341. YGL171W folding (YGL171W_folding_cytoplasm)
   YGL171W_peptide => YGL171W_folding  (cytoplasm)

15342. YGL171W Misfolding (YGL171W_misfolding_cytoplasm)
   YGL171W_folding => YGL171W_misfolding  (cytoplasm)

15343. YGL171W refolding (YGL171W_refolding_cytoplasm)
   YGL171W_misfolding => YGL171W_folding  (cytoplasm)

15344. YGL171W Misfolding degradation (YGL171W_degradation_misfolding_cytoplasm)
   YGL171W_misfolding => YGL171W_subunit  (cytoplasm)

15345. biosynthesis of YGR081C Peptide (YGR081C_translation)
   879 H2O + 457 ATP + 422 GTP + 4 Ala-tRNA(GCA) + 3 Ala-tRNA(GCC) + Ala-tRNA(GCG) + 4 Ala-tRNA(GCU) + 10 Arg-tRNA(AGA) + Arg-tRNA(CGU) + 9 Asn-tRNA(AAC) + 12 Asn-tRNA(AAU) + 7 Asp-tRNA(GAC) + 9 Asp-tRNA(GAU) + 9 Gln-tRNA(CAA) + 3 Gln-tRNA(CAG) + 10 Glu-tRNA(GAA) + 3 Glu-tRNA(GAG) + 4 Gly-tRNA(GGC) + Gly-tRNA(GGG) + 3 Gly-tRNA(GGU) + His-tRNA(CAC) + 5 Ile-tRNA(AUA) + 3 Ile-tRNA(AUC) + 5 Ile-tRNA(AUU) + 4 Leu-tRNA(CUA) + Leu-tRNA(CUC) + 4 Leu-tRNA(CUG) + 3 Leu-tRNA(CUU) + 3 Leu-tRNA(UUA) + 4 Leu-tRNA(UUG) + 13 Lys-tRNA(AAA) + 13 Lys-tRNA(AAG) + Met1-tRNA(AUG1) + 4 Met2-tRNA(AUG) + 3 Phe-tRNA(UUC) + 5 Phe-tRNA(UUU) + 5 Pro-tRNA(CCA) + 2 Pro-tRNA(CCU) + 2 Ser-tRNA(AGC) + 2 Ser-tRNA(UCC) + 7 Ser-tRNA(UCU) + 2 Thr-tRNA(ACA) + Thr-tRNA(ACC) + 4 Thr-tRNA(ACU) + Tyr-tRNA(UAU) + 2 Val-tRNA(GUA) + Val-tRNA(GUC) + Val-tRNA(GUG) + 3 Val-tRNA(GUU) + 5 Arg-tRNA(AGG) + Arg-tRNA(CGG) + Gly-tRNA(GGA) + 4 Ser-tRNA(AGU) + Thr-tRNA(ACG) => 879 H+ + 879 phosphate + 457 ADP + 422 GDP + 13 tRNA(AAA) + 9 tRNA(AAC) + 13 tRNA(AAG) + 12 tRNA(AAU) + 2 tRNA(ACA) + tRNA(ACC) + 4 tRNA(ACU) + 10 tRNA(AGA) + 2 tRNA(AGC) + 5 tRNA(AUA) + 3 tRNA(AUC) + 4 tRNA(AUG) + tRNA(AUG1) + 5 tRNA(AUU) + 9 tRNA(CAA) + tRNA(CAC) + 3 tRNA(CAG) + 5 tRNA(CCA) + 2 tRNA(CCU) + tRNA(CGU) + 4 tRNA(CUA) + tRNA(CUC) + 4 tRNA(CUG) + 3 tRNA(CUU) + 10 tRNA(GAA) + 7 tRNA(GAC) + 3 tRNA(GAG) + 9 tRNA(GAU) + 4 tRNA(GCA) + 3 tRNA(GCC) + tRNA(GCG) + 4 tRNA(GCU) + 4 tRNA(GGC) + tRNA(GGG) + 3 tRNA(GGU) + 2 tRNA(GUA) + tRNA(GUC) + tRNA(GUG) + 3 tRNA(GUU) + tRNA(UAU) + 2 tRNA(UCC) + 7 tRNA(UCU) + 3 tRNA(UUA) + 3 tRNA(UUC) + 4 tRNA(UUG) + 5 tRNA(UUU) + tRNA(ACG) + 5 tRNA(AGG) + 4 tRNA(AGU) + tRNA(CGG) + tRNA(GGA) + YGR081C_peptide  (cytoplasm)
   Genes: Ribosome

15346. YGR081C folding (YGR081C_folding_cytoplasm)
   YGR081C_peptide => YGR081C_folding  (cytoplasm)

15347. YGR081C Misfolding (YGR081C_misfolding_cytoplasm)
   YGR081C_folding => YGR081C_misfolding  (cytoplasm)

15348. YGR081C refolding (YGR081C_refolding_cytoplasm)
   YGR081C_misfolding => YGR081C_folding  (cytoplasm)

15349. YGR081C Misfolding degradation (YGR081C_degradation_misfolding_cytoplasm)
   YGR081C_misfolding => YGR081C_subunit  (cytoplasm)

15350. biosynthesis of YGR090W Peptide (YGR090W_translation)
   5446 H2O + 2970 ATP + 2476 GTP + 18 Ala-tRNA(GCA) + 14 Ala-tRNA(GCC) + 3 Ala-tRNA(GCG) + 24 Ala-tRNA(GCU) + 24 Arg-tRNA(AGA) + 5 Arg-tRNA(CGU) + 38 Asn-tRNA(AAC) + 42 Asn-tRNA(AAU) + 20 Asp-tRNA(GAC) + 46 Asp-tRNA(GAU) + 33 Gln-tRNA(CAA) + 9 Gln-tRNA(CAG) + 45 Glu-tRNA(GAA) + 26 Glu-tRNA(GAG) + 9 Gly-tRNA(GGC) + 5 Gly-tRNA(GGG) + 27 Gly-tRNA(GGU) + 12 His-tRNA(CAC) + 17 His-tRNA(CAU) + 20 Ile-tRNA(AUA) + 17 Ile-tRNA(AUC) + 43 Ile-tRNA(AUU) + 15 Leu-tRNA(CUA) + 6 Leu-tRNA(CUC) + 8 Leu-tRNA(CUG) + 18 Leu-tRNA(CUU) + 56 Leu-tRNA(UUA) + 38 Leu-tRNA(UUG) + 66 Lys-tRNA(AAA) + 42 Lys-tRNA(AAG) + Met1-tRNA(AUG1) + 14 Met2-tRNA(AUG) + 34 Phe-tRNA(UUC) + 45 Phe-tRNA(UUU) + 31 Pro-tRNA(CCA) + 8 Pro-tRNA(CCC) + 14 Pro-tRNA(CCU) + 11 Ser-tRNA(AGC) + 29 Ser-tRNA(UCA) + 24 Ser-tRNA(UCC) + 4 Ser-tRNA(UCG) + 33 Ser-tRNA(UCU) + 29 Thr-tRNA(ACA) + 11 Thr-tRNA(ACC) + 31 Thr-tRNA(ACU) + 8 Trp-tRNA(UGG) + 21 Tyr-tRNA(UAC) + 24 Tyr-tRNA(UAU) + 13 Val-tRNA(GUA) + 8 Val-tRNA(GUC) + 13 Val-tRNA(GUG) + 28 Val-tRNA(GUU) + 8 Arg-tRNA(AGG) + 2 Arg-tRNA(CGC) + 4 Cys-tRNA(UGC) + 7 Cys-tRNA(UGU) + 12 Gly-tRNA(GGA) + 4 Pro-tRNA(CCG) + 13 Ser-tRNA(AGU) + 7 Thr-tRNA(ACG) => 5446 H+ + 5446 phosphate + 2970 ADP + 2476 GDP + 66 tRNA(AAA) + 38 tRNA(AAC) + 42 tRNA(AAG) + 42 tRNA(AAU) + 29 tRNA(ACA) + 11 tRNA(ACC) + 31 tRNA(ACU) + 24 tRNA(AGA) + 11 tRNA(AGC) + 20 tRNA(AUA) + 17 tRNA(AUC) + 14 tRNA(AUG) + tRNA(AUG1) + 43 tRNA(AUU) + 33 tRNA(CAA) + 12 tRNA(CAC) + 9 tRNA(CAG) + 17 tRNA(CAU) + 31 tRNA(CCA) + 8 tRNA(CCC) + 14 tRNA(CCU) + 5 tRNA(CGU) + 15 tRNA(CUA) + 6 tRNA(CUC) + 8 tRNA(CUG) + 18 tRNA(CUU) + 45 tRNA(GAA) + 20 tRNA(GAC) + 26 tRNA(GAG) + 46 tRNA(GAU) + 18 tRNA(GCA) + 14 tRNA(GCC) + 3 tRNA(GCG) + 24 tRNA(GCU) + 9 tRNA(GGC) + 5 tRNA(GGG) + 27 tRNA(GGU) + 13 tRNA(GUA) + 8 tRNA(GUC) + 13 tRNA(GUG) + 28 tRNA(GUU) + 21 tRNA(UAC) + 24 tRNA(UAU) + 29 tRNA(UCA) + 24 tRNA(UCC) + 4 tRNA(UCG) + 33 tRNA(UCU) + 8 tRNA(UGG) + 56 tRNA(UUA) + 34 tRNA(UUC) + 38 tRNA(UUG) + 45 tRNA(UUU) + 7 tRNA(ACG) + 8 tRNA(AGG) + 13 tRNA(AGU) + 4 tRNA(CCG) + 2 tRNA(CGC) + 12 tRNA(GGA) + 4 tRNA(UGC) + 7 tRNA(UGU) + YGR090W_peptide  (cytoplasm)
   Genes: Ribosome

15351. YGR090W folding (YGR090W_folding_cytoplasm)
   YGR090W_peptide => YGR090W_folding  (cytoplasm)

15352. YGR090W Misfolding (YGR090W_misfolding_cytoplasm)
   YGR090W_folding => YGR090W_misfolding  (cytoplasm)

15353. YGR090W refolding (YGR090W_refolding_cytoplasm)
   YGR090W_misfolding => YGR090W_folding  (cytoplasm)

15354. YGR090W Misfolding degradation (YGR090W_degradation_misfolding_cytoplasm)
   YGR090W_misfolding => YGR090W_subunit  (cytoplasm)

15355. biosynthesis of YGR128C Peptide (YGR128C_translation)
   2887 H2O + 1459 ATP + 1428 GTP + 10 Ala-tRNA(GCA) + 6 Ala-tRNA(GCC) + 2 Ala-tRNA(GCG) + 6 Ala-tRNA(GCU) + 11 Arg-tRNA(AGA) + Arg-tRNA(CGU) + 20 Asn-tRNA(AAC) + 31 Asn-tRNA(AAU) + 19 Asp-tRNA(GAC) + 32 Asp-tRNA(GAU) + 22 Gln-tRNA(CAA) + 8 Gln-tRNA(CAG) + 34 Glu-tRNA(GAA) + 7 Glu-tRNA(GAG) + 4 Gly-tRNA(GGC) + 6 Gly-tRNA(GGG) + 10 Gly-tRNA(GGU) + 3 His-tRNA(CAC) + 7 His-tRNA(CAU) + 12 Ile-tRNA(AUA) + 12 Ile-tRNA(AUC) + 34 Ile-tRNA(AUU) + 19 Leu-tRNA(CUA) + 6 Leu-tRNA(CUC) + 5 Leu-tRNA(CUG) + 8 Leu-tRNA(CUU) + 32 Leu-tRNA(UUA) + 20 Leu-tRNA(UUG) + 35 Lys-tRNA(AAA) + 18 Lys-tRNA(AAG) + Met1-tRNA(AUG1) + 5 Met2-tRNA(AUG) + 10 Phe-tRNA(UUC) + 29 Phe-tRNA(UUU) + 16 Pro-tRNA(CCA) + 3 Pro-tRNA(CCC) + 6 Pro-tRNA(CCU) + 12 Ser-tRNA(AGC) + 20 Ser-tRNA(UCA) + 5 Ser-tRNA(UCC) + 2 Ser-tRNA(UCG) + 20 Ser-tRNA(UCU) + 13 Thr-tRNA(ACA) + 12 Thr-tRNA(ACC) + 14 Thr-tRNA(ACU) + 3 Trp-tRNA(UGG) + 8 Tyr-tRNA(UAC) + 13 Tyr-tRNA(UAU) + 5 Val-tRNA(GUA) + 6 Val-tRNA(GUC) + 5 Val-tRNA(GUG) + 16 Val-tRNA(GUU) + 2 Arg-tRNA(AGG) + Arg-tRNA(CGC) + 5 Cys-tRNA(UGC) + 6 Cys-tRNA(UGU) + 12 Gly-tRNA(GGA) + 2 Pro-tRNA(CCG) + 10 Ser-tRNA(AGU) + 10 Thr-tRNA(ACG) + Arg-tRNA(CGA) => 2887 H+ + 2887 phosphate + 1459 ADP + 1428 GDP + 35 tRNA(AAA) + 20 tRNA(AAC) + 18 tRNA(AAG) + 31 tRNA(AAU) + 13 tRNA(ACA) + 12 tRNA(ACC) + 14 tRNA(ACU) + 11 tRNA(AGA) + 12 tRNA(AGC) + 12 tRNA(AUA) + 12 tRNA(AUC) + 5 tRNA(AUG) + tRNA(AUG1) + 34 tRNA(AUU) + 22 tRNA(CAA) + 3 tRNA(CAC) + 8 tRNA(CAG) + 7 tRNA(CAU) + 16 tRNA(CCA) + 3 tRNA(CCC) + 6 tRNA(CCU) + tRNA(CGU) + 19 tRNA(CUA) + 6 tRNA(CUC) + 5 tRNA(CUG) + 8 tRNA(CUU) + 34 tRNA(GAA) + 19 tRNA(GAC) + 7 tRNA(GAG) + 32 tRNA(GAU) + 10 tRNA(GCA) + 6 tRNA(GCC) + 2 tRNA(GCG) + 6 tRNA(GCU) + 4 tRNA(GGC) + 6 tRNA(GGG) + 10 tRNA(GGU) + 5 tRNA(GUA) + 6 tRNA(GUC) + 5 tRNA(GUG) + 16 tRNA(GUU) + 8 tRNA(UAC) + 13 tRNA(UAU) + 20 tRNA(UCA) + 5 tRNA(UCC) + 2 tRNA(UCG) + 20 tRNA(UCU) + 3 tRNA(UGG) + 32 tRNA(UUA) + 10 tRNA(UUC) + 20 tRNA(UUG) + 29 tRNA(UUU) + 10 tRNA(ACG) + 2 tRNA(AGG) + 10 tRNA(AGU) + 2 tRNA(CCG) + tRNA(CGC) + 12 tRNA(GGA) + 5 tRNA(UGC) + 6 tRNA(UGU) + tRNA(CGA) + YGR128C_peptide  (cytoplasm)
   Genes: Ribosome

15356. YGR128C folding (YGR128C_folding_cytoplasm)
   YGR128C_peptide => YGR128C_folding  (cytoplasm)

15357. YGR128C Misfolding (YGR128C_misfolding_cytoplasm)
   YGR128C_folding => YGR128C_misfolding  (cytoplasm)

15358. YGR128C refolding (YGR128C_refolding_cytoplasm)
   YGR128C_misfolding => YGR128C_folding  (cytoplasm)

15359. YGR128C Misfolding degradation (YGR128C_degradation_misfolding_cytoplasm)
   YGR128C_misfolding => YGR128C_subunit  (cytoplasm)

15360. biosynthesis of YGR159C Peptide (YGR159C_translation)
   1716 H2O + 886 ATP + 830 GTP + 7 Ala-tRNA(GCC) + 17 Ala-tRNA(GCU) + 12 Arg-tRNA(AGA) + 11 Arg-tRNA(CGU) + 13 Asn-tRNA(AAC) + 4 Asn-tRNA(AAU) + 13 Asp-tRNA(GAC) + 14 Asp-tRNA(GAU) + 7 Gln-tRNA(CAA) + 51 Glu-tRNA(GAA) + 6 Glu-tRNA(GAG) + 7 Gly-tRNA(GGC) + 34 Gly-tRNA(GGU) + 2 His-tRNA(CAC) + His-tRNA(CAU) + 3 Ile-tRNA(AUC) + 8 Ile-tRNA(AUU) + 2 Leu-tRNA(CUA) + 4 Leu-tRNA(UUA) + 4 Leu-tRNA(UUG) + 15 Lys-tRNA(AAA) + 23 Lys-tRNA(AAG) + Met1-tRNA(AUG1) + 3 Met2-tRNA(AUG) + 13 Phe-tRNA(UUC) + 3 Phe-tRNA(UUU) + 13 Pro-tRNA(CCA) + 6 Ser-tRNA(AGC) + 14 Ser-tRNA(UCA) + 17 Ser-tRNA(UCC) + 2 Ser-tRNA(UCG) + 45 Ser-tRNA(UCU) + 3 Thr-tRNA(ACA) + 6 Thr-tRNA(ACC) + 6 Thr-tRNA(ACU) + 2 Trp-tRNA(UGG) + 2 Tyr-tRNA(UAC) + 4 Tyr-tRNA(UAU) + Val-tRNA(GUA) + 3 Val-tRNA(GUC) + 8 Val-tRNA(GUU) + Arg-tRNA(CGC) + Cys-tRNA(UGU) + Gly-tRNA(GGA) + Ser-tRNA(AGU) => 1716 H+ + 1716 phosphate + 886 ADP + 830 GDP + 15 tRNA(AAA) + 13 tRNA(AAC) + 23 tRNA(AAG) + 4 tRNA(AAU) + 3 tRNA(ACA) + 6 tRNA(ACC) + 6 tRNA(ACU) + 12 tRNA(AGA) + 6 tRNA(AGC) + 3 tRNA(AUC) + 3 tRNA(AUG) + tRNA(AUG1) + 8 tRNA(AUU) + 7 tRNA(CAA) + 2 tRNA(CAC) + tRNA(CAU) + 13 tRNA(CCA) + 11 tRNA(CGU) + 2 tRNA(CUA) + 51 tRNA(GAA) + 13 tRNA(GAC) + 6 tRNA(GAG) + 14 tRNA(GAU) + 7 tRNA(GCC) + 17 tRNA(GCU) + 7 tRNA(GGC) + 34 tRNA(GGU) + tRNA(GUA) + 3 tRNA(GUC) + 8 tRNA(GUU) + 2 tRNA(UAC) + 4 tRNA(UAU) + 14 tRNA(UCA) + 17 tRNA(UCC) + 2 tRNA(UCG) + 45 tRNA(UCU) + 2 tRNA(UGG) + 4 tRNA(UUA) + 13 tRNA(UUC) + 4 tRNA(UUG) + 3 tRNA(UUU) + tRNA(AGU) + tRNA(CGC) + tRNA(GGA) + tRNA(UGU) + YGR159C_peptide  (cytoplasm)
   Genes: Ribosome

15361. YGR159C folding (YGR159C_folding_cytoplasm)
   YGR159C_peptide => YGR159C_folding  (cytoplasm)

15362. YGR159C Misfolding (YGR159C_misfolding_cytoplasm)
   YGR159C_folding => YGR159C_misfolding  (cytoplasm)

15363. YGR159C refolding (YGR159C_refolding_cytoplasm)
   YGR159C_misfolding => YGR159C_folding  (cytoplasm)

15364. YGR159C Misfolding degradation (YGR159C_degradation_misfolding_cytoplasm)
   YGR159C_misfolding => YGR159C_subunit  (cytoplasm)

15365. biosynthesis of YGR251W Peptide (YGR251W_translation)
   822 H2O + 428 ATP + 394 GTP + 5 Ala-tRNA(GCA) + 4 Ala-tRNA(GCC) + 2 Ala-tRNA(GCG) + 2 Ala-tRNA(GCU) + 2 Arg-tRNA(AGA) + 2 Arg-tRNA(CGU) + 4 Asn-tRNA(AAC) + 4 Asn-tRNA(AAU) + 3 Asp-tRNA(GAC) + 13 Asp-tRNA(GAU) + 6 Gln-tRNA(CAA) + 3 Gln-tRNA(CAG) + 7 Glu-tRNA(GAA) + 9 Glu-tRNA(GAG) + 3 Gly-tRNA(GGC) + 2 Gly-tRNA(GGG) + 4 Gly-tRNA(GGU) + 2 His-tRNA(CAC) + 2 His-tRNA(CAU) + Ile-tRNA(AUA) + Ile-tRNA(AUC) + 5 Ile-tRNA(AUU) + 2 Leu-tRNA(CUA) + 2 Leu-tRNA(CUC) + Leu-tRNA(CUG) + 3 Leu-tRNA(CUU) + 3 Leu-tRNA(UUA) + 6 Leu-tRNA(UUG) + 22 Lys-tRNA(AAA) + 13 Lys-tRNA(AAG) + Met1-tRNA(AUG1) + 4 Met2-tRNA(AUG) + 3 Phe-tRNA(UUC) + 4 Phe-tRNA(UUU) + Pro-tRNA(CCA) + Pro-tRNA(CCC) + 4 Ser-tRNA(AGC) + 2 Ser-tRNA(UCA) + 2 Ser-tRNA(UCC) + 3 Ser-tRNA(UCG) + Ser-tRNA(UCU) + 4 Thr-tRNA(ACA) + Thr-tRNA(ACC) + 3 Thr-tRNA(ACU) + Trp-tRNA(UGG) + Tyr-tRNA(UAC) + Tyr-tRNA(UAU) + Val-tRNA(GUA) + 3 Val-tRNA(GUU) + 4 Arg-tRNA(AGG) + Arg-tRNA(CGC) + 2 Gly-tRNA(GGA) + Pro-tRNA(CCG) + 6 Ser-tRNA(AGU) + 2 Thr-tRNA(ACG) + Arg-tRNA(CGA) => 822 H+ + 822 phosphate + 428 ADP + 394 GDP + 22 tRNA(AAA) + 4 tRNA(AAC) + 13 tRNA(AAG) + 4 tRNA(AAU) + 4 tRNA(ACA) + tRNA(ACC) + 3 tRNA(ACU) + 2 tRNA(AGA) + 4 tRNA(AGC) + tRNA(AUA) + tRNA(AUC) + 4 tRNA(AUG) + tRNA(AUG1) + 5 tRNA(AUU) + 6 tRNA(CAA) + 2 tRNA(CAC) + 3 tRNA(CAG) + 2 tRNA(CAU) + tRNA(CCA) + tRNA(CCC) + 2 tRNA(CGU) + 2 tRNA(CUA) + 2 tRNA(CUC) + tRNA(CUG) + 3 tRNA(CUU) + 7 tRNA(GAA) + 3 tRNA(GAC) + 9 tRNA(GAG) + 13 tRNA(GAU) + 5 tRNA(GCA) + 4 tRNA(GCC) + 2 tRNA(GCG) + 2 tRNA(GCU) + 3 tRNA(GGC) + 2 tRNA(GGG) + 4 tRNA(GGU) + tRNA(GUA) + 3 tRNA(GUU) + tRNA(UAC) + tRNA(UAU) + 2 tRNA(UCA) + 2 tRNA(UCC) + 3 tRNA(UCG) + tRNA(UCU) + tRNA(UGG) + 3 tRNA(UUA) + 3 tRNA(UUC) + 6 tRNA(UUG) + 4 tRNA(UUU) + 2 tRNA(ACG) + 4 tRNA(AGG) + 6 tRNA(AGU) + tRNA(CCG) + tRNA(CGC) + 2 tRNA(GGA) + tRNA(CGA) + YGR251W_peptide  (cytoplasm)
   Genes: Ribosome

15366. YGR251W folding (YGR251W_folding_cytoplasm)
   YGR251W_peptide => YGR251W_folding  (cytoplasm)

15367. YGR251W Misfolding (YGR251W_misfolding_cytoplasm)
   YGR251W_folding => YGR251W_misfolding  (cytoplasm)

15368. YGR251W refolding (YGR251W_refolding_cytoplasm)
   YGR251W_misfolding => YGR251W_folding  (cytoplasm)

15369. YGR251W Misfolding degradation (YGR251W_degradation_misfolding_cytoplasm)
   YGR251W_misfolding => YGR251W_subunit  (cytoplasm)

15370. biosynthesis of YGR280C Peptide (YGR280C_translation)
   1130 H2O + 586 ATP + 544 GTP + 6 Ala-tRNA(GCA) + Ala-tRNA(GCC) + 4 Ala-tRNA(GCG) + 2 Ala-tRNA(GCU) + 7 Arg-tRNA(AGA) + Arg-tRNA(CGU) + 7 Asn-tRNA(AAC) + 6 Asn-tRNA(AAU) + 17 Asp-tRNA(GAC) + 10 Asp-tRNA(GAU) + 2 Gln-tRNA(CAA) + 4 Gln-tRNA(CAG) + 13 Glu-tRNA(GAA) + 6 Glu-tRNA(GAG) + 4 Gly-tRNA(GGG) + 9 Gly-tRNA(GGU) + 4 His-tRNA(CAC) + 5 His-tRNA(CAU) + 3 Ile-tRNA(AUA) + 4 Ile-tRNA(AUC) + 4 Ile-tRNA(AUU) + 2 Leu-tRNA(CUA) + Leu-tRNA(CUC) + 3 Leu-tRNA(CUG) + Leu-tRNA(CUU) + 6 Leu-tRNA(UUA) + 5 Leu-tRNA(UUG) + 28 Lys-tRNA(AAA) + 29 Lys-tRNA(AAG) + Met1-tRNA(AUG1) + 4 Met2-tRNA(AUG) + 2 Phe-tRNA(UUC) + 6 Phe-tRNA(UUU) + Pro-tRNA(CCA) + 4 Pro-tRNA(CCC) + 3 Ser-tRNA(AGC) + 3 Ser-tRNA(UCA) + 5 Ser-tRNA(UCC) + 4 Ser-tRNA(UCG) + 2 Ser-tRNA(UCU) + 3 Thr-tRNA(ACA) + 3 Thr-tRNA(ACC) + 2 Thr-tRNA(ACU) + 5 Trp-tRNA(UGG) + Tyr-tRNA(UAC) + Val-tRNA(GUA) + Val-tRNA(GUC) + 3 Val-tRNA(GUG) + 2 Val-tRNA(GUU) + 4 Arg-tRNA(AGG) + Arg-tRNA(CGC) + Arg-tRNA(CGG) + Cys-tRNA(UGC) + 4 Gly-tRNA(GGA) + 3 Ser-tRNA(AGU) + 5 Thr-tRNA(ACG) + 2 Arg-tRNA(CGA) => 1130 H+ + 1130 phosphate + 586 ADP + 544 GDP + 28 tRNA(AAA) + 7 tRNA(AAC) + 29 tRNA(AAG) + 6 tRNA(AAU) + 3 tRNA(ACA) + 3 tRNA(ACC) + 2 tRNA(ACU) + 7 tRNA(AGA) + 3 tRNA(AGC) + 3 tRNA(AUA) + 4 tRNA(AUC) + 4 tRNA(AUG) + tRNA(AUG1) + 4 tRNA(AUU) + 2 tRNA(CAA) + 4 tRNA(CAC) + 4 tRNA(CAG) + 5 tRNA(CAU) + tRNA(CCA) + 4 tRNA(CCC) + tRNA(CGU) + 2 tRNA(CUA) + tRNA(CUC) + 3 tRNA(CUG) + tRNA(CUU) + 13 tRNA(GAA) + 17 tRNA(GAC) + 6 tRNA(GAG) + 10 tRNA(GAU) + 6 tRNA(GCA) + tRNA(GCC) + 4 tRNA(GCG) + 2 tRNA(GCU) + 4 tRNA(GGG) + 9 tRNA(GGU) + tRNA(GUA) + tRNA(GUC) + 3 tRNA(GUG) + 2 tRNA(GUU) + tRNA(UAC) + 3 tRNA(UCA) + 5 tRNA(UCC) + 4 tRNA(UCG) + 2 tRNA(UCU) + 5 tRNA(UGG) + 6 tRNA(UUA) + 2 tRNA(UUC) + 5 tRNA(UUG) + 6 tRNA(UUU) + 5 tRNA(ACG) + 4 tRNA(AGG) + 3 tRNA(AGU) + tRNA(CGC) + tRNA(CGG) + 4 tRNA(GGA) + tRNA(UGC) + 2 tRNA(CGA) + YGR280C_peptide  (cytoplasm)
   Genes: Ribosome

15371. YGR280C folding (YGR280C_folding_cytoplasm)
   YGR280C_peptide => YGR280C_folding  (cytoplasm)

15372. YGR280C Misfolding (YGR280C_misfolding_cytoplasm)
   YGR280C_folding => YGR280C_misfolding  (cytoplasm)

15373. YGR280C refolding (YGR280C_refolding_cytoplasm)
   YGR280C_misfolding => YGR280C_folding  (cytoplasm)

15374. YGR280C Misfolding degradation (YGR280C_degradation_misfolding_cytoplasm)
   YGR280C_misfolding => YGR280C_subunit  (cytoplasm)

15375. biosynthesis of YJL010C Peptide (YJL010C_translation)
   2733 H2O + 1399 ATP + 1334 GTP + 15 Ala-tRNA(GCA) + 9 Ala-tRNA(GCC) + 2 Ala-tRNA(GCG) + 6 Ala-tRNA(GCU) + 21 Arg-tRNA(AGA) + 8 Arg-tRNA(CGU) + 6 Asn-tRNA(AAC) + 24 Asn-tRNA(AAU) + 19 Asp-tRNA(GAC) + 18 Asp-tRNA(GAU) + 20 Gln-tRNA(CAA) + 8 Gln-tRNA(CAG) + 43 Glu-tRNA(GAA) + 19 Glu-tRNA(GAG) + 6 Gly-tRNA(GGC) + 2 Gly-tRNA(GGG) + 9 Gly-tRNA(GGU) + 6 His-tRNA(CAC) + 9 His-tRNA(CAU) + 11 Ile-tRNA(AUA) + 3 Ile-tRNA(AUC) + 26 Ile-tRNA(AUU) + 8 Leu-tRNA(CUA) + 2 Leu-tRNA(CUC) + 10 Leu-tRNA(CUG) + 5 Leu-tRNA(CUU) + 21 Leu-tRNA(UUA) + 26 Leu-tRNA(UUG) + 39 Lys-tRNA(AAA) + 25 Lys-tRNA(AAG) + Met1-tRNA(AUG1) + 16 Met2-tRNA(AUG) + 14 Phe-tRNA(UUC) + 19 Phe-tRNA(UUU) + 7 Pro-tRNA(CCA) + Pro-tRNA(CCC) + 8 Pro-tRNA(CCU) + 5 Ser-tRNA(AGC) + 11 Ser-tRNA(UCA) + 5 Ser-tRNA(UCC) + 7 Ser-tRNA(UCG) + 16 Ser-tRNA(UCU) + 8 Thr-tRNA(ACA) + 3 Thr-tRNA(ACC) + 22 Thr-tRNA(ACU) + 7 Trp-tRNA(UGG) + 7 Tyr-tRNA(UAC) + 15 Tyr-tRNA(UAU) + 9 Val-tRNA(GUA) + 5 Val-tRNA(GUC) + 10 Val-tRNA(GUG) + 14 Val-tRNA(GUU) + 7 Arg-tRNA(AGG) + 2 Cys-tRNA(UGC) + 3 Cys-tRNA(UGU) + 4 Gly-tRNA(GGA) + 3 Pro-tRNA(CCG) + 7 Ser-tRNA(AGU) + 2 Thr-tRNA(ACG) + 2 Arg-tRNA(CGA) => 2733 H+ + 2733 phosphate + 1399 ADP + 1334 GDP + 39 tRNA(AAA) + 6 tRNA(AAC) + 25 tRNA(AAG) + 24 tRNA(AAU) + 8 tRNA(ACA) + 3 tRNA(ACC) + 22 tRNA(ACU) + 21 tRNA(AGA) + 5 tRNA(AGC) + 11 tRNA(AUA) + 3 tRNA(AUC) + 16 tRNA(AUG) + tRNA(AUG1) + 26 tRNA(AUU) + 20 tRNA(CAA) + 6 tRNA(CAC) + 8 tRNA(CAG) + 9 tRNA(CAU) + 7 tRNA(CCA) + tRNA(CCC) + 8 tRNA(CCU) + 8 tRNA(CGU) + 8 tRNA(CUA) + 2 tRNA(CUC) + 10 tRNA(CUG) + 5 tRNA(CUU) + 43 tRNA(GAA) + 19 tRNA(GAC) + 19 tRNA(GAG) + 18 tRNA(GAU) + 15 tRNA(GCA) + 9 tRNA(GCC) + 2 tRNA(GCG) + 6 tRNA(GCU) + 6 tRNA(GGC) + 2 tRNA(GGG) + 9 tRNA(GGU) + 9 tRNA(GUA) + 5 tRNA(GUC) + 10 tRNA(GUG) + 14 tRNA(GUU) + 7 tRNA(UAC) + 15 tRNA(UAU) + 11 tRNA(UCA) + 5 tRNA(UCC) + 7 tRNA(UCG) + 16 tRNA(UCU) + 7 tRNA(UGG) + 21 tRNA(UUA) + 14 tRNA(UUC) + 26 tRNA(UUG) + 19 tRNA(UUU) + 2 tRNA(ACG) + 7 tRNA(AGG) + 7 tRNA(AGU) + 3 tRNA(CCG) + 4 tRNA(GGA) + 2 tRNA(UGC) + 3 tRNA(UGU) + 2 tRNA(CGA) + YJL010C_peptide  (cytoplasm)
   Genes: Ribosome

15376. YJL010C folding (YJL010C_folding_cytoplasm)
   YJL010C_peptide => YJL010C_folding  (cytoplasm)

15377. YJL010C Misfolding (YJL010C_misfolding_cytoplasm)
   YJL010C_folding => YJL010C_misfolding  (cytoplasm)

15378. YJL010C refolding (YJL010C_refolding_cytoplasm)
   YJL010C_misfolding => YJL010C_folding  (cytoplasm)

15379. YJL010C Misfolding degradation (YJL010C_degradation_misfolding_cytoplasm)
   YJL010C_misfolding => YJL010C_subunit  (cytoplasm)

15380. biosynthesis of YJL033W Peptide (YJL033W_translation)
   3115 H2O + 1573 ATP + 1542 GTP + 13 Ala-tRNA(GCA) + 12 Ala-tRNA(GCC) + 5 Ala-tRNA(GCG) + 23 Ala-tRNA(GCU) + 21 Arg-tRNA(AGA) + 7 Arg-tRNA(CGU) + 7 Asn-tRNA(AAC) + 13 Asn-tRNA(AAU) + 16 Asp-tRNA(GAC) + 40 Asp-tRNA(GAU) + 28 Gln-tRNA(CAA) + 12 Gln-tRNA(CAG) + 50 Glu-tRNA(GAA) + 16 Glu-tRNA(GAG) + 4 Gly-tRNA(GGC) + 6 Gly-tRNA(GGG) + 25 Gly-tRNA(GGU) + 7 His-tRNA(CAC) + 9 His-tRNA(CAU) + 13 Ile-tRNA(AUA) + 14 Ile-tRNA(AUC) + 19 Ile-tRNA(AUU) + 9 Leu-tRNA(CUA) + Leu-tRNA(CUC) + 3 Leu-tRNA(CUG) + 15 Leu-tRNA(CUU) + 27 Leu-tRNA(UUA) + 21 Leu-tRNA(UUG) + 52 Lys-tRNA(AAA) + 32 Lys-tRNA(AAG) + Met1-tRNA(AUG1) + 17 Met2-tRNA(AUG) + 14 Phe-tRNA(UUC) + 16 Phe-tRNA(UUU) + 19 Pro-tRNA(CCA) + 3 Pro-tRNA(CCC) + 6 Pro-tRNA(CCU) + 5 Ser-tRNA(AGC) + 15 Ser-tRNA(UCA) + 10 Ser-tRNA(UCC) + 4 Ser-tRNA(UCG) + 14 Ser-tRNA(UCU) + 19 Thr-tRNA(ACA) + 7 Thr-tRNA(ACC) + 16 Thr-tRNA(ACU) + 2 Trp-tRNA(UGG) + 5 Tyr-tRNA(UAC) + 13 Tyr-tRNA(UAU) + 8 Val-tRNA(GUA) + 5 Val-tRNA(GUC) + 9 Val-tRNA(GUG) + 18 Val-tRNA(GUU) + 7 Arg-tRNA(AGG) + Arg-tRNA(CGC) + Cys-tRNA(UGC) + 4 Cys-tRNA(UGU) + 4 Gly-tRNA(GGA) + 4 Ser-tRNA(AGU) + 2 Thr-tRNA(ACG) + Arg-tRNA(CGA) => 3115 H+ + 3115 phosphate + 1573 ADP + 1542 GDP + 52 tRNA(AAA) + 7 tRNA(AAC) + 32 tRNA(AAG) + 13 tRNA(AAU) + 19 tRNA(ACA) + 7 tRNA(ACC) + 16 tRNA(ACU) + 21 tRNA(AGA) + 5 tRNA(AGC) + 13 tRNA(AUA) + 14 tRNA(AUC) + 17 tRNA(AUG) + tRNA(AUG1) + 19 tRNA(AUU) + 28 tRNA(CAA) + 7 tRNA(CAC) + 12 tRNA(CAG) + 9 tRNA(CAU) + 19 tRNA(CCA) + 3 tRNA(CCC) + 6 tRNA(CCU) + 7 tRNA(CGU) + 9 tRNA(CUA) + tRNA(CUC) + 3 tRNA(CUG) + 15 tRNA(CUU) + 50 tRNA(GAA) + 16 tRNA(GAC) + 16 tRNA(GAG) + 40 tRNA(GAU) + 13 tRNA(GCA) + 12 tRNA(GCC) + 5 tRNA(GCG) + 23 tRNA(GCU) + 4 tRNA(GGC) + 6 tRNA(GGG) + 25 tRNA(GGU) + 8 tRNA(GUA) + 5 tRNA(GUC) + 9 tRNA(GUG) + 18 tRNA(GUU) + 5 tRNA(UAC) + 13 tRNA(UAU) + 15 tRNA(UCA) + 10 tRNA(UCC) + 4 tRNA(UCG) + 14 tRNA(UCU) + 2 tRNA(UGG) + 27 tRNA(UUA) + 14 tRNA(UUC) + 21 tRNA(UUG) + 16 tRNA(UUU) + 2 tRNA(ACG) + 7 tRNA(AGG) + 4 tRNA(AGU) + tRNA(CGC) + 4 tRNA(GGA) + tRNA(UGC) + 4 tRNA(UGU) + tRNA(CGA) + YJL033W_peptide  (cytoplasm)
   Genes: Ribosome

15381. YJL033W folding (YJL033W_folding_cytoplasm)
   YJL033W_peptide => YJL033W_folding  (cytoplasm)

15382. YJL033W Misfolding (YJL033W_misfolding_cytoplasm)
   YJL033W_folding => YJL033W_misfolding  (cytoplasm)

15383. YJL033W refolding (YJL033W_refolding_cytoplasm)
   YJL033W_misfolding => YJL033W_folding  (cytoplasm)

15384. YJL033W Misfolding degradation (YJL033W_degradation_misfolding_cytoplasm)
   YJL033W_misfolding => YJL033W_subunit  (cytoplasm)

15385. biosynthesis of YJL069C Peptide (YJL069C_translation)
   2431 H2O + 1241 ATP + 1190 GTP + 8 Ala-tRNA(GCA) + 8 Ala-tRNA(GCC) + 3 Ala-tRNA(GCG) + 8 Ala-tRNA(GCU) + 13 Arg-tRNA(AGA) + 3 Arg-tRNA(CGU) + 15 Asn-tRNA(AAC) + 28 Asn-tRNA(AAU) + 17 Asp-tRNA(GAC) + 32 Asp-tRNA(GAU) + 18 Gln-tRNA(CAA) + 9 Gln-tRNA(CAG) + 32 Glu-tRNA(GAA) + 7 Glu-tRNA(GAG) + 4 Gly-tRNA(GGC) + 6 Gly-tRNA(GGG) + 22 Gly-tRNA(GGU) + 3 His-tRNA(CAC) + 14 His-tRNA(CAU) + 13 Ile-tRNA(AUA) + 6 Ile-tRNA(AUC) + 14 Ile-tRNA(AUU) + 11 Leu-tRNA(CUA) + 2 Leu-tRNA(CUC) + 6 Leu-tRNA(CUG) + 8 Leu-tRNA(CUU) + 18 Leu-tRNA(UUA) + 8 Leu-tRNA(UUG) + 20 Lys-tRNA(AAA) + 14 Lys-tRNA(AAG) + Met1-tRNA(AUG1) + 8 Met2-tRNA(AUG) + 9 Phe-tRNA(UUC) + 12 Phe-tRNA(UUU) + 5 Pro-tRNA(CCA) + 2 Pro-tRNA(CCC) + 12 Pro-tRNA(CCU) + 5 Ser-tRNA(AGC) + 9 Ser-tRNA(UCA) + 12 Ser-tRNA(UCC) + 5 Ser-tRNA(UCG) + 18 Ser-tRNA(UCU) + 13 Thr-tRNA(ACA) + 12 Thr-tRNA(ACC) + 12 Thr-tRNA(ACU) + 10 Trp-tRNA(UGG) + 4 Tyr-tRNA(UAC) + 11 Tyr-tRNA(UAU) + 4 Val-tRNA(GUA) + 5 Val-tRNA(GUC) + 12 Val-tRNA(GUG) + 13 Val-tRNA(GUU) + 4 Arg-tRNA(AGG) + 2 Cys-tRNA(UGC) + 4 Cys-tRNA(UGU) + 6 Gly-tRNA(GGA) + 2 Pro-tRNA(CCG) + 7 Ser-tRNA(AGU) + 5 Thr-tRNA(ACG) => 2431 H+ + 2431 phosphate + 1241 ADP + 1190 GDP + 20 tRNA(AAA) + 15 tRNA(AAC) + 14 tRNA(AAG) + 28 tRNA(AAU) + 13 tRNA(ACA) + 12 tRNA(ACC) + 12 tRNA(ACU) + 13 tRNA(AGA) + 5 tRNA(AGC) + 13 tRNA(AUA) + 6 tRNA(AUC) + 8 tRNA(AUG) + tRNA(AUG1) + 14 tRNA(AUU) + 18 tRNA(CAA) + 3 tRNA(CAC) + 9 tRNA(CAG) + 14 tRNA(CAU) + 5 tRNA(CCA) + 2 tRNA(CCC) + 12 tRNA(CCU) + 3 tRNA(CGU) + 11 tRNA(CUA) + 2 tRNA(CUC) + 6 tRNA(CUG) + 8 tRNA(CUU) + 32 tRNA(GAA) + 17 tRNA(GAC) + 7 tRNA(GAG) + 32 tRNA(GAU) + 8 tRNA(GCA) + 8 tRNA(GCC) + 3 tRNA(GCG) + 8 tRNA(GCU) + 4 tRNA(GGC) + 6 tRNA(GGG) + 22 tRNA(GGU) + 4 tRNA(GUA) + 5 tRNA(GUC) + 12 tRNA(GUG) + 13 tRNA(GUU) + 4 tRNA(UAC) + 11 tRNA(UAU) + 9 tRNA(UCA) + 12 tRNA(UCC) + 5 tRNA(UCG) + 18 tRNA(UCU) + 10 tRNA(UGG) + 18 tRNA(UUA) + 9 tRNA(UUC) + 8 tRNA(UUG) + 12 tRNA(UUU) + 5 tRNA(ACG) + 4 tRNA(AGG) + 7 tRNA(AGU) + 2 tRNA(CCG) + 6 tRNA(GGA) + 2 tRNA(UGC) + 4 tRNA(UGU) + YJL069C_peptide  (cytoplasm)
   Genes: Ribosome

15386. YJL069C folding (YJL069C_folding_cytoplasm)
   YJL069C_peptide => YJL069C_folding  (cytoplasm)

15387. YJL069C Misfolding (YJL069C_misfolding_cytoplasm)
   YJL069C_folding => YJL069C_misfolding  (cytoplasm)

15388. YJL069C refolding (YJL069C_refolding_cytoplasm)
   YJL069C_misfolding => YJL069C_folding  (cytoplasm)

15389. YJL069C Misfolding degradation (YJL069C_degradation_misfolding_cytoplasm)
   YJL069C_misfolding => YJL069C_subunit  (cytoplasm)

15390. biosynthesis of YJL109C Peptide (YJL109C_translation)
   7119 H2O + 3579 ATP + 3540 GTP + 27 Ala-tRNA(GCA) + 14 Ala-tRNA(GCC) + 8 Ala-tRNA(GCG) + 46 Ala-tRNA(GCU) + 42 Arg-tRNA(AGA) + 9 Arg-tRNA(CGU) + 44 Asn-tRNA(AAC) + 59 Asn-tRNA(AAU) + 19 Asp-tRNA(GAC) + 64 Asp-tRNA(GAU) + 38 Gln-tRNA(CAA) + 10 Gln-tRNA(CAG) + 89 Glu-tRNA(GAA) + 37 Glu-tRNA(GAG) + 11 Gly-tRNA(GGC) + 4 Gly-tRNA(GGG) + 14 Gly-tRNA(GGU) + 7 His-tRNA(CAC) + 16 His-tRNA(CAU) + 45 Ile-tRNA(AUA) + 25 Ile-tRNA(AUC) + 71 Ile-tRNA(AUU) + 37 Leu-tRNA(CUA) + 14 Leu-tRNA(CUC) + 18 Leu-tRNA(CUG) + 31 Leu-tRNA(CUU) + 73 Leu-tRNA(UUA) + 84 Leu-tRNA(UUG) + 69 Lys-tRNA(AAA) + 58 Lys-tRNA(AAG) + Met1-tRNA(AUG1) + 23 Met2-tRNA(AUG) + 37 Phe-tRNA(UUC) + 58 Phe-tRNA(UUU) + 19 Pro-tRNA(CCA) + 6 Pro-tRNA(CCC) + 14 Pro-tRNA(CCU) + 14 Ser-tRNA(AGC) + 40 Ser-tRNA(UCA) + 44 Ser-tRNA(UCC) + 12 Ser-tRNA(UCG) + 48 Ser-tRNA(UCU) + 40 Thr-tRNA(ACA) + 19 Thr-tRNA(ACC) + 40 Thr-tRNA(ACU) + 10 Trp-tRNA(UGG) + 19 Tyr-tRNA(UAC) + 25 Tyr-tRNA(UAU) + 24 Val-tRNA(GUA) + 21 Val-tRNA(GUC) + 12 Val-tRNA(GUG) + 62 Val-tRNA(GUU) + 15 Arg-tRNA(AGG) + Arg-tRNA(CGC) + Arg-tRNA(CGG) + 4 Cys-tRNA(UGC) + 12 Cys-tRNA(UGU) + 12 Gly-tRNA(GGA) + 6 Pro-tRNA(CCG) + 29 Ser-tRNA(AGU) + 17 Thr-tRNA(ACG) + Arg-tRNA(CGA) => 7119 H+ + 7119 phosphate + 3579 ADP + 3540 GDP + 69 tRNA(AAA) + 44 tRNA(AAC) + 58 tRNA(AAG) + 59 tRNA(AAU) + 40 tRNA(ACA) + 19 tRNA(ACC) + 40 tRNA(ACU) + 42 tRNA(AGA) + 14 tRNA(AGC) + 45 tRNA(AUA) + 25 tRNA(AUC) + 23 tRNA(AUG) + tRNA(AUG1) + 71 tRNA(AUU) + 38 tRNA(CAA) + 7 tRNA(CAC) + 10 tRNA(CAG) + 16 tRNA(CAU) + 19 tRNA(CCA) + 6 tRNA(CCC) + 14 tRNA(CCU) + 9 tRNA(CGU) + 37 tRNA(CUA) + 14 tRNA(CUC) + 18 tRNA(CUG) + 31 tRNA(CUU) + 89 tRNA(GAA) + 19 tRNA(GAC) + 37 tRNA(GAG) + 64 tRNA(GAU) + 27 tRNA(GCA) + 14 tRNA(GCC) + 8 tRNA(GCG) + 46 tRNA(GCU) + 11 tRNA(GGC) + 4 tRNA(GGG) + 14 tRNA(GGU) + 24 tRNA(GUA) + 21 tRNA(GUC) + 12 tRNA(GUG) + 62 tRNA(GUU) + 19 tRNA(UAC) + 25 tRNA(UAU) + 40 tRNA(UCA) + 44 tRNA(UCC) + 12 tRNA(UCG) + 48 tRNA(UCU) + 10 tRNA(UGG) + 73 tRNA(UUA) + 37 tRNA(UUC) + 84 tRNA(UUG) + 58 tRNA(UUU) + 17 tRNA(ACG) + 15 tRNA(AGG) + 29 tRNA(AGU) + 6 tRNA(CCG) + tRNA(CGC) + tRNA(CGG) + 12 tRNA(GGA) + 4 tRNA(UGC) + 12 tRNA(UGU) + tRNA(CGA) + YJL109C_peptide  (cytoplasm)
   Genes: Ribosome

15391. YJL109C folding (YJL109C_folding_cytoplasm)
   YJL109C_peptide => YJL109C_folding  (cytoplasm)

15392. YJL109C Misfolding (YJL109C_misfolding_cytoplasm)
   YJL109C_folding => YJL109C_misfolding  (cytoplasm)

15393. YJL109C refolding (YJL109C_refolding_cytoplasm)
   YJL109C_misfolding => YJL109C_folding  (cytoplasm)

15394. YJL109C Misfolding degradation (YJL109C_degradation_misfolding_cytoplasm)
   YJL109C_misfolding => YJL109C_subunit  (cytoplasm)

15395. biosynthesis of YJR002W Peptide (YJR002W_translation)
   2393 H2O + 1205 ATP + 1188 GTP + 15 Ala-tRNA(GCA) + 7 Ala-tRNA(GCC) + 3 Ala-tRNA(GCG) + 13 Ala-tRNA(GCU) + 15 Arg-tRNA(AGA) + 2 Arg-tRNA(CGU) + 9 Asn-tRNA(AAC) + 18 Asn-tRNA(AAU) + 18 Asp-tRNA(GAC) + 42 Asp-tRNA(GAU) + 15 Gln-tRNA(CAA) + 5 Gln-tRNA(CAG) + 55 Glu-tRNA(GAA) + 25 Glu-tRNA(GAG) + Gly-tRNA(GGC) + 5 Gly-tRNA(GGG) + 9 Gly-tRNA(GGU) + 3 His-tRNA(CAC) + 3 His-tRNA(CAU) + 11 Ile-tRNA(AUA) + 5 Ile-tRNA(AUC) + 14 Ile-tRNA(AUU) + 3 Leu-tRNA(CUA) + 7 Leu-tRNA(CUC) + 3 Leu-tRNA(CUG) + 8 Leu-tRNA(CUU) + 10 Leu-tRNA(UUA) + 16 Leu-tRNA(UUG) + 30 Lys-tRNA(AAA) + 27 Lys-tRNA(AAG) + Met1-tRNA(AUG1) + 8 Met2-tRNA(AUG) + 5 Phe-tRNA(UUC) + 10 Phe-tRNA(UUU) + 4 Pro-tRNA(CCA) + 5 Pro-tRNA(CCC) + 11 Pro-tRNA(CCU) + 3 Ser-tRNA(AGC) + 12 Ser-tRNA(UCA) + 6 Ser-tRNA(UCC) + 5 Ser-tRNA(UCG) + 22 Ser-tRNA(UCU) + 8 Thr-tRNA(ACA) + 5 Thr-tRNA(ACC) + 9 Thr-tRNA(ACU) + 3 Trp-tRNA(UGG) + 2 Tyr-tRNA(UAC) + 9 Tyr-tRNA(UAU) + 5 Val-tRNA(GUA) + 4 Val-tRNA(GUC) + 5 Val-tRNA(GUG) + 19 Val-tRNA(GUU) + 5 Arg-tRNA(AGG) + 3 Arg-tRNA(CGC) + Arg-tRNA(CGG) + Cys-tRNA(UGU) + 5 Gly-tRNA(GGA) + Pro-tRNA(CCG) + 16 Ser-tRNA(AGU) + 2 Thr-tRNA(ACG) + Arg-tRNA(CGA) => 2393 H+ + 2393 phosphate + 1205 ADP + 1188 GDP + 30 tRNA(AAA) + 9 tRNA(AAC) + 27 tRNA(AAG) + 18 tRNA(AAU) + 8 tRNA(ACA) + 5 tRNA(ACC) + 9 tRNA(ACU) + 15 tRNA(AGA) + 3 tRNA(AGC) + 11 tRNA(AUA) + 5 tRNA(AUC) + 8 tRNA(AUG) + tRNA(AUG1) + 14 tRNA(AUU) + 15 tRNA(CAA) + 3 tRNA(CAC) + 5 tRNA(CAG) + 3 tRNA(CAU) + 4 tRNA(CCA) + 5 tRNA(CCC) + 11 tRNA(CCU) + 2 tRNA(CGU) + 3 tRNA(CUA) + 7 tRNA(CUC) + 3 tRNA(CUG) + 8 tRNA(CUU) + 55 tRNA(GAA) + 18 tRNA(GAC) + 25 tRNA(GAG) + 42 tRNA(GAU) + 15 tRNA(GCA) + 7 tRNA(GCC) + 3 tRNA(GCG) + 13 tRNA(GCU) + tRNA(GGC) + 5 tRNA(GGG) + 9 tRNA(GGU) + 5 tRNA(GUA) + 4 tRNA(GUC) + 5 tRNA(GUG) + 19 tRNA(GUU) + 2 tRNA(UAC) + 9 tRNA(UAU) + 12 tRNA(UCA) + 6 tRNA(UCC) + 5 tRNA(UCG) + 22 tRNA(UCU) + 3 tRNA(UGG) + 10 tRNA(UUA) + 5 tRNA(UUC) + 16 tRNA(UUG) + 10 tRNA(UUU) + 2 tRNA(ACG) + 5 tRNA(AGG) + 16 tRNA(AGU) + tRNA(CCG) + 3 tRNA(CGC) + tRNA(CGG) + 5 tRNA(GGA) + tRNA(UGU) + tRNA(CGA) + YJR002W_peptide  (cytoplasm)
   Genes: Ribosome

15396. YJR002W folding (YJR002W_folding_cytoplasm)
   YJR002W_peptide => YJR002W_folding  (cytoplasm)

15397. YJR002W Misfolding (YJR002W_misfolding_cytoplasm)
   YJR002W_folding => YJR002W_misfolding  (cytoplasm)

15398. YJR002W refolding (YJR002W_refolding_cytoplasm)
   YJR002W_misfolding => YJR002W_folding  (cytoplasm)

15399. YJR002W Misfolding degradation (YJR002W_degradation_misfolding_cytoplasm)
   YJR002W_misfolding => YJR002W_subunit  (cytoplasm)

15400. biosynthesis of YLL011W Peptide (YLL011W_translation)
   1971 H2O + 991 ATP + 980 GTP + 5 Ala-tRNA(GCA) + 8 Ala-tRNA(GCC) + Ala-tRNA(GCG) + 9 Ala-tRNA(GCU) + 22 Arg-tRNA(AGA) + 7 Arg-tRNA(CGU) + 12 Asn-tRNA(AAC) + 20 Asn-tRNA(AAU) + 11 Asp-tRNA(GAC) + 26 Asp-tRNA(GAU) + 9 Gln-tRNA(CAA) + 6 Gln-tRNA(CAG) + 24 Glu-tRNA(GAA) + 6 Glu-tRNA(GAG) + 3 Gly-tRNA(GGG) + 14 Gly-tRNA(GGU) + 5 His-tRNA(CAC) + 11 His-tRNA(CAU) + 2 Ile-tRNA(AUA) + 9 Ile-tRNA(AUC) + 16 Ile-tRNA(AUU) + 3 Leu-tRNA(CUA) + Leu-tRNA(CUC) + Leu-tRNA(CUG) + 3 Leu-tRNA(CUU) + 6 Leu-tRNA(UUA) + 12 Leu-tRNA(UUG) + 25 Lys-tRNA(AAA) + 21 Lys-tRNA(AAG) + Met1-tRNA(AUG1) + 12 Met2-tRNA(AUG) + 4 Phe-tRNA(UUC) + 13 Phe-tRNA(UUU) + 5 Pro-tRNA(CCA) + 3 Pro-tRNA(CCC) + 5 Pro-tRNA(CCU) + 2 Ser-tRNA(AGC) + 5 Ser-tRNA(UCA) + 9 Ser-tRNA(UCC) + 3 Ser-tRNA(UCG) + 11 Ser-tRNA(UCU) + 5 Thr-tRNA(ACA) + 4 Thr-tRNA(ACC) + 15 Thr-tRNA(ACU) + 7 Trp-tRNA(UGG) + 7 Tyr-tRNA(UAC) + 13 Tyr-tRNA(UAU) + 3 Val-tRNA(GUA) + 5 Val-tRNA(GUC) + 5 Val-tRNA(GUG) + 16 Val-tRNA(GUU) + 9 Arg-tRNA(AGG) + 2 Cys-tRNA(UGC) + Cys-tRNA(UGU) + 6 Gly-tRNA(GGA) + Pro-tRNA(CCG) + 13 Ser-tRNA(AGU) + 6 Thr-tRNA(ACG) => 1971 H+ + 1971 phosphate + 991 ADP + 980 GDP + 25 tRNA(AAA) + 12 tRNA(AAC) + 21 tRNA(AAG) + 20 tRNA(AAU) + 5 tRNA(ACA) + 4 tRNA(ACC) + 15 tRNA(ACU) + 22 tRNA(AGA) + 2 tRNA(AGC) + 2 tRNA(AUA) + 9 tRNA(AUC) + 12 tRNA(AUG) + tRNA(AUG1) + 16 tRNA(AUU) + 9 tRNA(CAA) + 5 tRNA(CAC) + 6 tRNA(CAG) + 11 tRNA(CAU) + 5 tRNA(CCA) + 3 tRNA(CCC) + 5 tRNA(CCU) + 7 tRNA(CGU) + 3 tRNA(CUA) + tRNA(CUC) + tRNA(CUG) + 3 tRNA(CUU) + 24 tRNA(GAA) + 11 tRNA(GAC) + 6 tRNA(GAG) + 26 tRNA(GAU) + 5 tRNA(GCA) + 8 tRNA(GCC) + tRNA(GCG) + 9 tRNA(GCU) + 3 tRNA(GGG) + 14 tRNA(GGU) + 3 tRNA(GUA) + 5 tRNA(GUC) + 5 tRNA(GUG) + 16 tRNA(GUU) + 7 tRNA(UAC) + 13 tRNA(UAU) + 5 tRNA(UCA) + 9 tRNA(UCC) + 3 tRNA(UCG) + 11 tRNA(UCU) + 7 tRNA(UGG) + 6 tRNA(UUA) + 4 tRNA(UUC) + 12 tRNA(UUG) + 13 tRNA(UUU) + 6 tRNA(ACG) + 9 tRNA(AGG) + 13 tRNA(AGU) + tRNA(CCG) + 6 tRNA(GGA) + 2 tRNA(UGC) + tRNA(UGU) + YLL011W_peptide  (cytoplasm)
   Genes: Ribosome

15401. YLL011W folding (YLL011W_folding_cytoplasm)
   YLL011W_peptide => YLL011W_folding  (cytoplasm)

15402. YLL011W Misfolding (YLL011W_misfolding_cytoplasm)
   YLL011W_folding => YLL011W_misfolding  (cytoplasm)

15403. YLL011W refolding (YLL011W_refolding_cytoplasm)
   YLL011W_misfolding => YLL011W_folding  (cytoplasm)

15404. YLL011W Misfolding degradation (YLL011W_degradation_misfolding_cytoplasm)
   YLL011W_misfolding => YLL011W_subunit  (cytoplasm)

15405. biosynthesis of YLR068W Peptide (YLR068W_translation)
   654 H2O + 350 ATP + 304 GTP + 2 Ala-tRNA(GCA) + 3 Ala-tRNA(GCC) + Ala-tRNA(GCU) + 12 Arg-tRNA(AGA) + 2 Asn-tRNA(AAC) + 2 Asn-tRNA(AAU) + Asp-tRNA(GAC) + 7 Asp-tRNA(GAU) + 8 Gln-tRNA(CAA) + 2 Gln-tRNA(CAG) + 10 Glu-tRNA(GAA) + 7 Glu-tRNA(GAG) + 2 Gly-tRNA(GGC) + Gly-tRNA(GGG) + Gly-tRNA(GGU) + 2 Ile-tRNA(AUA) + 3 Ile-tRNA(AUC) + 3 Ile-tRNA(AUU) + Leu-tRNA(CUA) + Leu-tRNA(CUG) + 2 Leu-tRNA(CUU) + 2 Leu-tRNA(UUA) + 4 Leu-tRNA(UUG) + 11 Lys-tRNA(AAA) + 22 Lys-tRNA(AAG) + Met1-tRNA(AUG1) + 2 Met2-tRNA(AUG) + 2 Phe-tRNA(UUU) + 2 Pro-tRNA(CCA) + Pro-tRNA(CCC) + Pro-tRNA(CCU) + Ser-tRNA(UCC) + Ser-tRNA(UCG) + Ser-tRNA(UCU) + 4 Thr-tRNA(ACA) + 2 Thr-tRNA(ACC) + 3 Thr-tRNA(ACU) + Tyr-tRNA(UAC) + 3 Tyr-tRNA(UAU) + 2 Val-tRNA(GUA) + Val-tRNA(GUG) + 2 Val-tRNA(GUU) + 5 Arg-tRNA(AGG) + Gly-tRNA(GGA) + Ser-tRNA(AGU) + 2 Thr-tRNA(ACG) => 654 H+ + 654 phosphate + 350 ADP + 304 GDP + 11 tRNA(AAA) + 2 tRNA(AAC) + 22 tRNA(AAG) + 2 tRNA(AAU) + 4 tRNA(ACA) + 2 tRNA(ACC) + 3 tRNA(ACU) + 12 tRNA(AGA) + 2 tRNA(AUA) + 3 tRNA(AUC) + 2 tRNA(AUG) + tRNA(AUG1) + 3 tRNA(AUU) + 8 tRNA(CAA) + 2 tRNA(CAG) + 2 tRNA(CCA) + tRNA(CCC) + tRNA(CCU) + tRNA(CUA) + tRNA(CUG) + 2 tRNA(CUU) + 10 tRNA(GAA) + tRNA(GAC) + 7 tRNA(GAG) + 7 tRNA(GAU) + 2 tRNA(GCA) + 3 tRNA(GCC) + tRNA(GCU) + 2 tRNA(GGC) + tRNA(GGG) + tRNA(GGU) + 2 tRNA(GUA) + tRNA(GUG) + 2 tRNA(GUU) + tRNA(UAC) + 3 tRNA(UAU) + tRNA(UCC) + tRNA(UCG) + tRNA(UCU) + 2 tRNA(UUA) + 4 tRNA(UUG) + 2 tRNA(UUU) + 2 tRNA(ACG) + 5 tRNA(AGG) + tRNA(AGU) + tRNA(GGA) + YLR068W_peptide  (cytoplasm)
   Genes: Ribosome

15406. YLR068W folding (YLR068W_folding_cytoplasm)
   YLR068W_peptide => YLR068W_folding  (cytoplasm)

15407. YLR068W Misfolding (YLR068W_misfolding_cytoplasm)
   YLR068W_folding => YLR068W_misfolding  (cytoplasm)

15408. YLR068W refolding (YLR068W_refolding_cytoplasm)
   YLR068W_misfolding => YLR068W_folding  (cytoplasm)

15409. YLR068W Misfolding degradation (YLR068W_degradation_misfolding_cytoplasm)
   YLR068W_misfolding => YLR068W_subunit  (cytoplasm)